Phenylalanine metabolism in Bacillus cereus 03BB108
Subsystem of AGORA2 Bacillus cereus 03BB108, a genome-scale metabolic model of Bacillus cereus 03BB108, version 2.01. It holds 19 reactions and 37 genes.

1. L-Arogenate hydro-lyase, EC 4.2.1.51
   L-Arogenate + H+ → CO2 + H2O + L-phenylalanine  (cytosol)
   Genes: AK40_RS29195 or AK40_RS31300 or WP_001994350.1 or WP_001067916.1

2. Phenylalanine Transaminase, EC 2.6.1.1, 2.6.1.42, 2.6.1.5, 2.6.1.57, 2.6.1.58, 2.6.1.9
   2-Oxoglutarate + L-phenylalanine ⇌ L-glutamate + keto-phenylpyruvate  (cytosol)
   Genes: AK40_RS04890 or ((WP_001197284.1 or AK40_RS11535 or AK40_RS04750) and (AK40_RS11535 or AK40_RS04750))

3. D-Phenylalanine:2-oxoglutarate aminotransferase
   2-Oxoglutarate + D-Phenylalanine ⇌ D-Glutamate + keto-phenylpyruvate  (cytosol)
   Genes: WP_000312969.1 or WP_000648372.1

4. Phenylpyruvate:Oxygen Oxidoreductase (Hydroxylating, Decarboxylating), EC 1.13.11.27
   O2 + keto-phenylpyruvate → 2-Hydroxyphenylacetate + CO2  (cytosol)
   Genes: (WP_000810913.1 or AK40_RS25925) or (AK40_RS25925 or WP_000810913.1)

5. L-Phenylalanine ammonia-lyase
   L-phenylalanine ⇌ trans-Cinnamate + Ammonium  (cytosol)
   Genes: AK40_RS15060 or WP_000631842.1

6. 3-deoxy-D-arabino-heptulosonate 7-phosphate synthetase, EC 4.1.2.15
   D-Erythrose 4-phosphate + H2O + Phosphoenolpyruvate → 2-Dehydro-3-deoxy-D-arabino-heptonate 7-phosphate + phosphate  (cytosol)
   Genes: unknown gene and AK40_RS11545 and unknown gene

7. 3-dehydroquinate synthase, EC 4.2.3.4
   2-Dehydro-3-deoxy-D-arabino-heptonate 7-phosphate → 3-Dehydroquinate + phosphate  (cytosol)
   Genes: WP_000526833.1 or AK40_RS04745

8. 3-dehydroquinate dehydratase, irreversible, EC 4.2.1.10
   3-Dehydroquinate → 3-Dehydroshikimate + H2O  (cytosol)
   Genes: AK40_RS17830 or WP_000757082.1

9. 3-Dehydroshikimate hydro-lyase, EC 4.2.1.118
   3-Dehydroshikimate → Protocatechuate + H2O  (cytosol)
   Genes: WP_000877695.1

10. shikimate dehydrogenase, EC 1.1.1.25
   3-Dehydroshikimate + H+ + NADPH ⇌ NADP+ + Shikimate  (cytosol)
   Genes: AK40_RS18515 or WP_000812097.1

11. shikimate kinase, EC 2.7.1.71
   ATP + Shikimate → ADP + H+ + Shikimate 5-phosphate  (cytosol)
   Genes: AK40_RS18015 or WP_000836631.1

12. 3-phosphoshikimate 1-carboxyvinyltransferase, EC 2.5.1.19
   Phosphoenolpyruvate + Shikimate 5-phosphate ⇌ 5-O-(1-Carboxyvinyl)-3-phosphoshikimate + phosphate  (cytosol)
   Genes: AK40_RS11525

13. chorismate synthase, EC 4.2.3.5
   5-O-(1-Carboxyvinyl)-3-phosphoshikimate → chorismate + phosphate  (cytosol)
   Genes: WP_001269368.1 or AK40_RS04740 or AK40_RS11540 or WP_001269398.1

14. 3,4-dihydroxy-L-phenylalanine:oxygen oxidoreductase (deaminating)
   2 L-dopa ⇌ 2 3-(4-hydroxyphenyl)pyruvate + 2 Ammonium  (cytosol)
   Genes: WP_042516317.1

15. HMR_6802, EC 2.1.1.-
   N-methyltyraminium + S-Adenosyl-L-methionine → Hordenine + S-Adenosyl-L-homocysteine + H+  (cytosol)
   Genes: AK40_RS30785 or WP_000444380.1

16. L-arogenate:2-oxoglutarate aminotransferase, EC 2.6.1.57
   L-Arogenate + Oxaloacetate ⇌ L-aspartate + Prephenate  (cytosol)
   Genes: AK40_RS04890 or (AK40_RS04750 or AK40_RS11535)

17. prephenate dehydratase, EC 4.2.1.51
   H+ + Prephenate → CO2 + H2O + keto-phenylpyruvate  (cytosol)
   Genes: (AK40_RS19010 or WP_000621721.1) or (AK40_RS29195 or WP_001067916.1 or WP_001994350.1 or AK40_RS31300)

18. 2-oxopent-4-enoate hydratase, EC 4.2.1.80
   H2O + 2-Oxopent-4-enoate → 4-Hydroxy-2-oxopentanoate  (cytosol)
   Genes: WP_000660950.1

19. 4-hydroxy-2-oxopentanoate aldolase, EC 4.1.3.39
   4-Hydroxy-2-oxopentanoate → Acetaldehyde + Pyruvate  (cytosol)
   Genes: (AK40_RS07230 or WP_001254086.1) or (WP_001254086.1 or AK40_RS07230)

Genes: AK40_RS29195, AK40_RS31300, WP_001994350.1, WP_001067916.1, WP_001269368.1, AK40_RS04740, AK40_RS11540, WP_001269398.1, AK40_RS11545, WP_042516317.1, WP_000526833.1, AK40_RS04745, AK40_RS17830, WP_000757082.1, WP_000877695.1, AK40_RS30785, WP_000444380.1, AK40_RS07230, WP_001254086.1, AK40_RS04890, AK40_RS04750, AK40_RS11535, WP_000660950.1, WP_000312969.1, WP_000648372.1, WP_001197284.1, AK40_RS19010, WP_000621721.1, WP_000810913.1, AK40_RS25925, AK40_RS11525, AK40_RS15060, WP_000631842.1, AK40_RS18515, WP_000812097.1, AK40_RS18015, WP_000836631.1